One subsystem of Pseudomonas_E_iridis_S13_bc10__testmultiplegenomes_RAST_fbamodel_SEED_model (TheMEMOLab/SalmonMicrobialGenomeAtlas_SMGA), a genome-scale metabolic model of an organism or community that the file does not name: 3 reactions and 3 genes.
The model file names no subsystems; reactions are grouped by the subsystem or pathway that their identifiers have in BiGG, VMH, KEGG or MetaCyc, so a group may be only a fragment of its pathway.

1. S-adenosyl-L-methionine:uroporphyrinogen-III C-methyltransferase, EC 2.1.1.107
   S-Adenosyl-L-methionine + UroporphyrinogenIII ⇌ S-Adenosyl-homocysteine + H+ + Precorrin 1  (cytosol_0)
   Genes: Pseudomonas_E_iridis_S13_bc10__testmultiplegenomes.RAST.CDS.2650 or Pseudomonas_E_iridis_S13_bc10__testmultiplegenomes.RAST.CDS.907

2. S-adenosyl-L-methionine:precorrin-1 C-methyltransferase, EC 2.1.1.107
   S-Adenosyl-L-methionine + Precorrin 1 ⇌ S-Adenosyl-homocysteine + Precorrin 2  (cytosol_0)
   Genes: Pseudomonas_E_iridis_S13_bc10__testmultiplegenomes.RAST.CDS.907 or Pseudomonas_E_iridis_S13_bc10__testmultiplegenomes.RAST.CDS.2650

3. rxn41287_c0, EC 1.13.11.79
   O2 + FMNH2 ⇌ H+ + D-Erythrose4-phosphate + Dimethylbenzimidazole + dialurate  (cytosol_0)
   Genes: Pseudomonas_E_iridis_S13_bc10__testmultiplegenomes.RAST.CDS.2805 or Pseudomonas_E_iridis_S13_bc10__testmultiplegenomes.RAST.CDS.2805

Subsystem: adenosylcobalamin biosynthesis II (aerobic)